Peptidoglycan biosynthesis in [Clostridium] cellulosi
Subsystem of Clostridium_cellulosi_CS-4-4_SEED_model (LuisSoares/MMinte), a genome-scale metabolic model of [Clostridium] cellulosi. It holds 7 reactions and 11 genes.
The model file names no subsystems; reactions are grouped by the subsystem or pathway that their identifiers have in BiGG, VMH, KEGG or MetaCyc, so a group may be only a fragment of its pathway.

1. UDP N acetylmuramoyl L alanyl D glutamate L lysine gamma ligase ADP forming, EC 6.3.2.7
   ATP + L-Lysine + UDP-N-acetylmuramoyl-L-alanyl-D-glutamate <-> ADP + Phosphate + H+ + UDP-N-acetylmuramoyl-L-alanyl-D-glutamyl-L-lysine  (cytosol_0)
   Genes: fig|1367212.3.peg.1526 or fig|1367212.3.peg.1179

2. Undecaprenyl-diphosphate phosphohydrolase, EC 3.6.1.27
   H2O + Bactoprenyl diphosphate -> Phosphate + 2 H+ + Undecaprenylphosphate  (cytosol_0)
   Genes: fig|1367212.3.peg.318 or fig|1367212.3.peg.2491

3. UDPMurAcoyl L Ala D gamma Glu L Lys D Ala D Ala undecaprenyl phosphate phospho N acetylmuramoyl pentapeptide transferase, EC 2.7.8.13
   Undecaprenylphosphate + UDPMurAc(oyl-L-Ala-D-gamma-Glu-L-Lys-D-Ala-D-Ala) <-> UMP + MurAc(oyl-L-Ala-D-gamma-Glu-L-Lys-D-Ala-D-Ala)-diphospho- undecaprenol  (cytosol_0)
   Genes: fig|1367212.3.peg.893 or fig|1367212.3.peg.2431

4. UDP N acetylmuramoyl L alanyl gamma D glutamyl meso 2 6 diaminopimeloyl D alanyl D alanine undecaprenyl phosphate phospho N acetylmuramoyl pentapeptide transferase, EC 2.7.8.13
   Undecaprenylphosphate + UDP-N-acetylmuramoyl-L-alanyl-D-glutamyl-6-carboxy-L-lysyl-D-alanyl- D-alanine <-> UMP + Undecaprenyl-diphospho-N-acetylmuramoyl-L-alanyl-D-glutamyl-meso-2-6-diaminopimeloyl-D-alanyl-D-alanine  (cytosol_0)
   Genes: fig|1367212.3.peg.893 or fig|1367212.3.peg.2431

5. UDP N acetyl D glucosamine undecaprenyl diphospho N acetylmuramoyl L alanyl gamma D glutamyl meso 2 6 diaminopimeloyl D alanyl D alanine 4 beta N acetylglucosaminlytransferase, EC 2.4.1.227
   UDP-N-acetylglucosamine + Undecaprenyl-diphospho-N-acetylmuramoyl-L-alanyl-D-glutamyl-meso-2-6-diaminopimeloyl-D-alanyl-D-alanine <-> UDP + Undecaprenyl-diphospho-N-acetylmuramoyl--N-acetylglucosamine-L-ala-D-glu-meso-2-6-diaminopimeloyl-D-ala-D-ala  (cytosol_0)
   Genes: (fig|1367212.3.peg.2210 or fig|1367212.3.peg.4015) or fig|1367212.3.peg.5236

6. UDP N acetyl D glucosamine N acetyl alpha D muramyloyl L Ala gamma D Glu L Lys D Ala D Ala diphosphoundecaprenol 4 beta N acetylglucosaminlytransferase, EC 2.4.1.227
   UDP-N-acetylglucosamine + MurAc(oyl-L-Ala-D-gamma-Glu-L-Lys-D-Ala-D-Ala)-diphospho- undecaprenol <-> UDP + Undecaprenyl-diphospho-N-acetylmuramoyl-(N-acetylglucosamine)-L-alanyl-gamma-D-glutamyl-L-lysyl-D-alanyl-D-alanine  (cytosol_0)
   Genes: (fig|1367212.3.peg.2210 or fig|1367212.3.peg.4015) or fig|1367212.3.peg.5236

7. Undecaprenyl diphospho N acetylmuramoyl N acetylglucosamine L alanyl gamma D glutamyl L lysyl D alanyl D alanine ammonia ligase ADP forming, EC 6.3.5.-
   ATP + NH3 + Undecaprenyl-diphospho-N-acetylmuramoyl-(N-acetylglucosamine)-L-alanyl-gamma-D-glutamyl-L-lysyl-D-alanyl-D-alanine -> ADP + Phosphate + H+ + Undecaprenyl-diphospho-N-acetylmuramoyl-(N-acetylglucosamine)-L-alanyl-D-isoglutaminyl-L-lysyl-D-alanyl-D-alanine  (cytosol_0)
   Genes: fig|1367212.3.peg.1716 or fig|1367212.3.peg.397